Pyruvate metabolism - Cellvibrio sp. KY-GH-1
KEGG pathway ceg00620
Organism: Cellvibrio sp. KY-GH-1 (Prokaryotes > Bacteria > other Gammaproteobacteria > Cellvibrio)
Derived from the reference map by orthology, which does not show that the pathway is active here.
Class: Metabolism > Carbohydrate metabolism

Pyruvate oxidation, pyruvate => acetyl-CoA (module M00307, complete in this genome):
1. Pyruvate + Thiamin diphosphate => 2-(alpha-Hydroxyethyl)thiamine diphosphate. Pyruvate + Thiamin diphosphate <=> 2-(alpha-Hydroxyethyl)thiamine diphosphate + CO2 (R00014, EC 1.2.4.1). Catalysed by pyruvate dehydrogenase E1 component: aceE (D0C16_09110).
2. 2-(alpha-Hydroxyethyl)thiamine diphosphate + Enzyme N6-(lipoyl)lysine <=> [Dihydrolipoyllysine-residue acetyltransferase] S-acetyldihydrolipoyllysine + Thiamin diphosphate (R03270, EC 1.2.4.1). Catalysed by pyruvate dehydrogenase E1 component: aceE.
3. [Dihydrolipoyllysine-residue acetyltransferase] S-acetyldihydrolipoyllysine <=> Acetyl-CoA + Enzyme N6-(dihydrolipoyl)lysine. Acetyl-CoA + Enzyme N6-(dihydrolipoyl)lysine <=> CoA + [Dihydrolipoyllysine-residue acetyltransferase] S-acetyldihydrolipoyllysine (R02569, EC 2.3.1.12). Catalysed by pyruvate dehydrogenase E2 component (dihydrolipoyllysine-residue acetyltransferase): aceF (D0C16_09105).
  Alternative to steps 1-3: Pyruvate => Acetyl-CoA. Pyruvate + CoA + NAD+ <=> Acetyl-CoA + CO2 + NADH + H+ (R00209, EC 1.2.1.104). Catalysed by pyruvate dehydrogenase E1 component: aceE; dihydrolipoyl dehydrogenase: lpdA (D0C16_01830), lpdA (D0C16_18090); pyruvate dehydrogenase E2 component (dihydrolipoyllysine-residue acetyltransferase): aceF.
4. Enzyme N6-(dihydrolipoyl)lysine <=> Enzyme N6-(lipoyl)lysine. Enzyme N6-(dihydrolipoyl)lysine + NAD+ <=> Enzyme N6-(lipoyl)lysine + NADH + H+ (R07618, EC 1.8.1.4). Catalysed by dihydrolipoyl dehydrogenase: lpdA.

CAM (Crassulacean acid metabolism), dark (module M00168, complete in this genome):
1. Phosphoenolpyruvate + CO2 => Oxaloacetate. Orthophosphate + Oxaloacetate <=> H2O + Phosphoenolpyruvate + CO2 (R00345, EC 4.1.1.31). Catalysed by phosphoenolpyruvate carboxylase: D0C16_21645.
2. Oxaloacetate <=> (S)-Malate. (S)-Malate + NAD+ <=> Oxaloacetate + NADH + H+ (R00342, EC 1.1.1.37). Catalysed by malate dehydrogenase: D0C16_04215.

Further reactions:
  Phosphoenolpyruvate => Pyruvate. ATP + Pyruvate <=> ADP + Phosphoenolpyruvate (R00200, EC 2.7.1.40). Catalysed by pyruvate kinase: pyk (D0C16_08980).
  Acetate <=> Acetyl adenylate. ATP + Acetate <=> Diphosphate + Acetyl adenylate (R00316, EC 6.2.1.1). Catalysed by acetyl-CoA synthetase: acs (D0C16_21435).
  Acetyl adenylate <=> Acetyl-CoA. Acetyl adenylate + CoA <=> AMP + Acetyl-CoA (R00236, EC 6.2.1.1). Catalysed by acetyl-CoA synthetase: acs.
  (S)-Malate <=> Pyruvate. (S)-Malate + NAD+ <=> Pyruvate + CO2 + NADH + H+ (R00214, EC 1.1.1.38). Catalysed by malate dehydrogenase (oxaloacetate-decarboxylating): D0C16_02570.
  Acetyl-CoA => Malonyl-CoA. ATP + Acetyl-CoA + HCO3- <=> ADP + Orthophosphate + Malonyl-CoA (R00742, EC 6.4.1.2). Catalysed by acetyl-CoA carboxylase, biotin carboxylase subunit: accC (D0C16_22725); acetyl-CoA carboxylase carboxyl transferase subunit alpha: D0C16_09185; acetyl-CoA carboxylase carboxyl transferase subunit beta: D0C16_06045; acetyl-CoA carboxylase biotin carboxyl carrier protein: D0C16_22730.
  Acetyl-CoA => alpha-Isopropylmalate. alpha-Isopropylmalate + CoA <=> Acetyl-CoA + 3-Methyl-2-oxobutanoic acid + H2O (R01213, EC 2.3.3.13). Catalysed by 2-isopropylmalate synthase: leuA (D0C16_16865).
  (R)-Lactate <=> Pyruvate. (R)-Lactate + NAD+ <=> Pyruvate + NADH + H+ (R00704, EC 1.1.1.28). Catalysed by D-lactate dehydrogenase: D0C16_07600.
  Phosphoenolpyruvate => Pyruvate. Nucleoside triphosphate + Pyruvate <=> NDP + Phosphoenolpyruvate (R02320, EC 2.7.1.40). Catalysed by pyruvate kinase: pyk.
  (S)-Malate <=> Fumarate. (S)-Malate <=> Fumarate + H2O (R01082, EC 4.2.1.2). Catalysed by fumarate hydratase, class I: D0C16_23390; fumarate hydratase, class II: D0C16_01930.
  (S)-Lactate => Pyruvate. (S)-Lactate + 2 Ferricytochrome c <=> Pyruvate + 2 Ferrocytochrome c + 2 H+ (R00196, EC 1.1.2.3). Catalysed by L-lactate dehydrogenase (cytochrome): D0C16_11240.
  Acetaldehyde <=> Acetyl-CoA. Acetaldehyde + CoA + NAD+ <=> Acetyl-CoA + NADH + H+ (R00228, EC 1.2.1.10). Catalysed by acetaldehyde/propanal dehydrogenase: D0C16_06470.
  Ethanol <=> Acetaldehyde. Ethanol + NAD+ <=> Acetaldehyde + NADH + H+ (R00754, EC 1.1.1.1). Catalysed by S-(hydroxymethyl)glutathione dehydrogenase / alcohol dehydrogenase: D0C16_15335.
  (R)-S-Lactoylglutathione => (R)-Lactate. (R)-S-Lactoylglutathione + H2O <=> Glutathione + (R)-Lactate (R01736, EC 3.1.2.6). Catalysed by hydroxyacylglutathione hydrolase: gloB (D0C16_03110), D0C16_20105.
  Methylglyoxal => Pyruvate. Methylglyoxal + NAD+ + H2O <=> Pyruvate + NADH + H+ (R00203, EC 1.2.1.22). Catalysed by lactaldehyde dehydrogenase / glycolaldehyde dehydrogenase: D0C16_02450.
  (S)-Lactaldehyde => (S)-Lactate. (S)-Lactaldehyde + NAD+ + H2O <=> (S)-Lactate + NADH + H+ (R01446, EC 1.2.1.22). Catalysed by lactaldehyde dehydrogenase / glycolaldehyde dehydrogenase: D0C16_02450.
  (R)-S-Lactoylglutathione <=> Methylglyoxal. (R)-S-Lactoylglutathione <=> Glutathione + Methylglyoxal (R02530, EC 4.4.1.5). Catalysed by lactoylglutathione lyase: gloA (D0C16_23535).

Modules complete in this genome:
  CAM (Crassulacean acid metabolism), dark (M00168)
  Pyruvate oxidation, pyruvate => acetyl-CoA (M00307)
